One subsystem of NT5068 (franciscozorrilla/melanie_screen_GEMs), a genome-scale metabolic model of an organism or community that the file does not name: 3 reactions and 2 genes.
The model file names no subsystems; reactions are grouped by the subsystem or pathway that their identifiers have in BiGG, VMH, KEGG or MetaCyc, so a group may be only a fragment of its pathway.

- DAMP + DATP ⇌ 2 DADP in the cytosol. Adenylate kinase (d form), encoded by NZ_CP019962_1_1292.
- CTP + DCMP ⇌ CDP + DCDP in the cytosol. Adenylate kinase, no gene assigned.
- ATP + H+ + Sulfate → Adenosine 5'-phosphosulfate + Diphosphate in the cytosol. Sulfate adenylyltransferase (EC 2.7.7.4), encoded by NZ_CP019962_1_3766.

Subsystem: Nucleotides